Cysteine Metabolism in Saccharomyces cerevisiae S288C
Subsystem of Results_151015_negative_control_0.25_iMM904_NADcorrected_1127_FTHFLm_YPD_g_m_n_c (tlawrence3/Tasmanian-Devil), a genome-scale metabolic model of Saccharomyces cerevisiae S288C. It holds 5 reactions and 7 genes.
The model file names no subsystems; reactions are grouped by the subsystem or pathway that their identifiers have in BiGG, VMH, KEGG or MetaCyc, so a group may be only a fragment of its pathway.

1. Cysteine synthase, EC 2.5.1.47, 2.5.1.65
   O Acetyl L serine → Acetate + L_Cysteine  (cytosol)
   Genes: MCY1

2. Sulfate adenylyltransferase  ADP, EC 2.7.7.5
   AMP ⇌ Adenosine 5 phosphosulfate  (cytosol)
   Genes: APA1

3. Adenylyl-sulfate kinase, EC 2.7.1.25
   Adenosine 5 phosphosulfate → 3 Phosphoadenylyl sulfate  (cytosol)
   Genes: MET14

4. Phosphoadenylyl-sulfate reductase (thioredoxin), EC 1.8.4.8
   3 Phosphoadenylyl sulfate + Reduced_thioredoxin → Adenosine 3 5 bisphosphate + Oxidized_thioredoxin  (cytosol)
   Genes: (MET16 and TRX1) or (MET16 and TRX2)

5. 3',5'-bisphosphate nucleotidase, EC 3.1.3.7, 3.1.3.97
   Adenosine 3 5 bisphosphate → AMP  (cytosol)
   Genes: MET22